One subsystem of iECSE_1348 (pascalaldo/bigg_models_data), a genome-scale metabolic model of an organism or community that the file does not name: 26 reactions and 22 genes.

1. phosphoribosylaminoimidazole carboxylase (mutase rxn), EC 5.4.99.18
   5-amino-1-(5-phospho-D-ribosyl)imidazole-4-carboxylate <=> 5-phosphoribosyl-5-carboxyaminoimidazole  (cytosol)
   Genes: ECSE_0548

2. aspartate carbamoyltransferase, EC 2.1.3.2
   Carbamoyl phosphate + L-Aspartate => Phosphate + N-Carbamoyl-L-aspartate + H+  (cytosol)
   Genes: (ECSE_4551 and ECSE_4552) or ECSE_4552

3. dihydroorotase, EC 3.5.2.3
   H2O + (S)-Dihydroorotate <=> N-Carbamoyl-L-aspartate + H+  (cytosol)
   Genes: ECSE_1125

4. CTP synthase (glutamine), EC 6.3.4.2
   L-Glutamine + H2O + ATP + UTP => CTP + L-Glutamate + Phosphate + 2 H+ + ADP  (cytosol)
   Genes: ECSE_3038

5. dihydoorotic acid dehydrogenase (quinone8)
   Ubiquinone-8 + (S)-Dihydroorotate => Ubiquinol-8 + Orotate  (cytosol)
   Genes: ECSE_1006

6. orotate phosphoribosyltransferase, EC 2.4.2.10
   Orotidine 5'-phosphate + Diphosphate <=> Orotate + 5-Phospho-alpha-D-ribose 1-diphosphate  (cytosol)
   Genes: ECSE_3922

7. glutamine phosphoribosyldiphosphate amidotransferase, EC 2.4.2.14
   5-Phospho-alpha-D-ribose 1-diphosphate + L-Glutamine + H2O => L-Glutamate + 5-Phospho-beta-D-ribosylamine + Diphosphate  (cytosol)
   Genes: ECSE_2621

8. phosphoribosylglycinamide synthase, EC 6.3.4.13
   Glycine + 5-Phospho-beta-D-ribosylamine + ATP <=> N1-(5-Phospho-D-ribosyl)glycinamide + Phosphate + H+ + ADP  (cytosol)
   Genes: ECSE_4294

9. phosphoribosylglycinamide formyltransferase, EC 2.1.2.2
   N1-(5-Phospho-D-ribosyl)glycinamide + 10-Formyltetrahydrofolate <=> N2-Formyl-N1-(5-phospho-D-ribosyl)glycinamide + 5,6,7,8-Tetrahydrofolate + H+  (cytosol)
   Genes: ECSE_2786

10. phosphoribosylformylglycinamidine synthase, EC 6.3.5.3
   N2-Formyl-N1-(5-phospho-D-ribosyl)glycinamide + L-Glutamine + H2O + ATP => L-Glutamate + Phosphate + H+ + ADP + 2-(Formamido)-N1-(5-phospho-D-ribosyl)acetamidine  (cytosol)
   Genes: ECSE_2845

11. phosphoribosylaminoimidazole synthase, EC 6.3.3.1
   2-(Formamido)-N1-(5-phospho-D-ribosyl)acetamidine + ATP => Phosphate + 5-amino-1-(5-phospho-D-ribosyl)imidazole + 2 H+ + ADP  (cytosol)
   Genes: ECSE_2785

12. phosphoribosylaminoimidazole carboxylase, EC 6.3.4.18
   Bicarbonate + 5-amino-1-(5-phospho-D-ribosyl)imidazole + ATP => 5-phosphoribosyl-5-carboxyaminoimidazole + Phosphate + H+ + ADP  (cytosol)
   Genes: ECSE_0547

13. phosphoribosylaminoimidazolecarboxamide formyltransferase, EC 2.1.2.3
   5-Amino-1-(5-Phospho-D-ribosyl)imidazole-4-carboxamide + 10-Formyltetrahydrofolate <=> 5-Formamido-1-(5-phospho-D-ribosyl)imidazole-4-carboxamide + 5,6,7,8-Tetrahydrofolate  (cytosol)
   Genes: ECSE_4295

14. IMP cyclohydrolase, EC 2.1.2.3, 3.5.4.10
   IMP + H2O <=> 5-Formamido-1-(5-phospho-D-ribosyl)imidazole-4-carboxamide  (cytosol)
   Genes: ECSE_4295

15. GAR transformylase-T, EC 2.1.2, 2.1.2.-
   Formate + ATP + N1-(5-Phospho-D-ribosyl)glycinamide => N2-Formyl-N1-(5-phospho-D-ribosyl)glycinamide + Phosphate + ADP + H+  (cytosol)
   Genes: ECSE_2024

16. dihydroorotic acid (menaquinone-8)
   (S)-Dihydroorotate + Menaquinone 8 => Orotate + Menaquinol 8  (cytosol)
   Genes: ECSE_1006

17. orotidine-5'-phosphate decarboxylase, EC 4.1.1.23
   Orotidine 5'-phosphate + H+ => CO2 + UMP  (cytosol)
   Genes: ECSE_1332

18. phosphoribosylaminoimidazolesuccinocarboxamide synthase, EC 6.3.2.6
   5-amino-1-(5-phospho-D-ribosyl)imidazole-4-carboxylate + ATP + L-Aspartate => Phosphate + (S)-2-[5-Amino-1-(5-phospho-D-ribosyl)imidazole-4-carboxamido]succinate + H+ + ADP  (cytosol)
   Genes: ECSE_2760

19. adenylosuccinate lyase, EC 4.3.2.2
   (S)-2-[5-Amino-1-(5-phospho-D-ribosyl)imidazole-4-carboxamido]succinate <=> 5-Amino-1-(5-Phospho-D-ribosyl)imidazole-4-carboxamide + Fumarate  (cytosol)
   Genes: ECSE_1197

20. adenylsuccinate lyase, EC 4.3.2.2
   N6-(1,2-Dicarboxyethyl)-AMP <=> AMP + Fumarate  (cytosol)
   Genes: ECSE_1197

21. Fumarate dependent DHORD, EC 1.3.98.1
   (S)-Dihydroorotate + Fumarate => Orotate + Succinate  (cytosol)

22. phosphoribosylaminoimidazolesuccinocarboxamide synthase
   5-amino-1-(5-phospho-D-ribosyl)imidazole-4-carboxylate + ATP + L-Aspartate <=> Phosphate + (S)-2-[5-Amino-1-(5-phospho-D-ribosyl)imidazole-4-carboxamido]succinate + H+ + ADP  (cytosol)
   Genes: ECSE_2760

23. adenylosuccinate synthase, EC 6.3.4.4
   IMP + GTP + L-Aspartate => N6-(1,2-Dicarboxyethyl)-AMP + Phosphate + GDP + 2 H+  (cytosol)
   Genes: ECSE_4474

24. GMP reductase, EC 1.7.1.7
   GMP + 2 H+ + NADPH => IMP + NADP+ + Ammonium  (cytosol)
   Genes: ECSE_0105

25. IMP dehydrogenase, EC 1.1.1.205
   IMP + NAD+ + H2O => Xanthosine 5'-phosphate + H+ + NADH  (cytosol)
   Genes: ECSE_2794

26. GMP synthase, EC 6.3.5.2
   L-Glutamine + H2O + Xanthosine 5'-phosphate + ATP => L-Glutamate + GMP + AMP + 2 H+ + Diphosphate  (cytosol)
   Genes: ECSE_2793

Subsystem: Purine and Pyrimidine Biosynthesis